Cardiolipin Biosynthesis CL(12:0/a-17:0/a-21:0/24:0) (SMP0192496)

Organism: Homo sapiens
Category: Metabolite Pathway / Metabolic

Summary:
Cardiolipin (CL) is an important component of the inner mitochondrial membrane where it constitutes about 20% of the total lipid composition. It is essential for the optimal function of numerous enzymes that are involved in mitochondrial energy metabolism (Wikipedia). Cardiolipin biosynthesis occurs mainly in the mitochondria, but there also exists an alternative synthesis route for CDP-diacylglycerol that takes place in the endoplasmic reticulum. This second route may supplement this pathway. All membrane-localized enzymes are coloured dark green in the image. First, dihydroxyacetone phosphate (or glycerone phosphate) from glycolysis is used by the cytosolic enzyme glycerol-3-phosphate dehydrogenase [NAD(+)] to synthesize sn-glycerol 3-phosphate. Second, the mitochondrial outer membrane enzyme glycerol-3-phosphate acyltransferase esterifies an acyl-group to the sn-1 position of sn-glycerol 3-phosphate to form 1-acyl-sn-glycerol 3-phosphate (lysophosphatidic acid or LPA). Third, the enzyme 1-acyl-sn-glycerol-3-phosphate acyltransferase converts LPA into phosphatidic acid (PA or 1,2-diacyl-sn-glycerol 3-phosphate) by esterifying an acyl-group to the sn-2 position of the glycerol backbone. PA is then transferred to the inner mitochondrial membrane to continue cardiolipin synthesis. Fourth, magnesium-dependent phosphatidate cytidylyltransferase catalyzes the conversion of PA into CDP-diacylglycerol. Fifth, CDP-diacylglycerol--glycerol-3-phosphate 3-phosphatidyltransferase synthesizes phosphatidylglycerophosphate (PGP). Sixth, phosphatidylglycerophosphatase and protein-tyrosine phosphatase dephosphorylates PGP to form phosphatidylglycerol (PG). Last, cardiolipin synthase catalyzes the synthesis of cardiolipin by transferring a phosphatidyl group from a second CDP-diacylglycerol to PG. It requires a divalent metal cation cofactor.

References:
PMID 16678169, PMID 21173190, PMID 22409430, PMID 16460752, PMID 24549054, PMID 7772607, PMID 14702039, PMID 17974005